Bifidobacterium longum DJO10A (maitevs/proyecto_redes): Fructose and mannose metabolism
Organism: Bifidobacterium longum DJO10A
6 reactions and 4 genes.
The model file names no subsystems; reactions are grouped by the subsystem or pathway that their identifiers have in BiGG, VMH, KEGG or MetaCyc, so a group may be only a fragment of its pathway.

1. D-Sorbitol Dehydrogenase (D-Fructose Producing), EC 1.1.1.14, 1.1.1.15
   NAD+ + D-glucitol => D-Fructose + H+ + NADH  (cytosol)
   Genes: 6666666_58915_peg_1757

2. D-Fructose-6-phosphate D-erythrose-4-phosphate-lyase
   D-Fructose 6-phosphate + phosphate => Acetyl phosphate + D-Erythrose 4-phosphate + H2O  (cytosol)
   Genes: 6666666_58915_peg_737

3. Alpha-galactosidase (EC 3.2.1.22)
   H2O + Mannotriose (beta-1,4) <=> D-Galactose + Melibiose  (cytosol)
   Genes: 6666666_58915_peg_1530

4. D-Fructose 1-Phosphate D-Glyceraldehyde-3-Phosphate-Lyase, EC 4.1.2.13
   D-Fructose 1-phosphate <=> Dihydroxyacetone phosphate + D-Glyceraldehyde  (cytosol)
   Genes: 6666666_58915_peg_1394

5. D-Turanose transport via ABC system
   ATP-energy [cytosol] + H2O [cytosol] + D-Turanose [extracellular] => ADP [cytosol] + H+ [cytosol] + phosphate [cytosol] + D-Turanose [cytosol]

6. D-Turanose degradation
   H2O + D-Turanose => D-Fructose + D-glucose  (cytosol)

Genes: 6666666_58915_peg_1757, 6666666_58915_peg_737, 6666666_58915_peg_1530, 6666666_58915_peg_1394